One subsystem of workspaceWorkingMsiModel25Aug (franciscozorrilla/Chalmers-iGEM2018), a genome-scale metabolic model of an organism or community that the file does not name: 12 reactions and 33 genes.

1. HMR_3933, EC 1.1.1.284
   formylglutathione + H+ + NADH ⇌ hydroxymethylglutathione + NAD+  (system)
   Genes: ADH5

2. HMR_3937, EC 3.1.2.12
   formylglutathione + H2O → formate + GSH  (system)
   Genes: ESD

3. HMR_4116, EC 1.11.1.15, 1.11.1.9
   2 GSH + H2O2 → GSSG + 2 H2O  (system)
   Genes: GPX7 or PRDX1 or PRDX6 or PRDX5 or GPX8 or PRDX3 or GPX4 or PRDX2 or GPX2 or GPX6 or GPX3 or GPX5 or GPX1

4. HMR_3868, EC 1.8.1.7
   GSSG + H+ + NADH → 2 GSH + NAD+  (system)
   Genes: GSR

5. HMR_4175, EC 2.3.2.2, 3.4.11.4
   GSH + H2O → cys-gly + glutamate  (system)
   Genes: GGT5 or GGT1 or GGTLC2 or GGT7 or GGT2 or GGT6 or ENSG00000183038

6. HMR_4328, EC 3.4.11.1, 3.4.11.2
   cys-gly + H2O → cysteine + glycine  (system)
   Genes: LAP3 or NPEPPS or ANPEP

7. HMR_4324, EC 6.3.2.2
   ATP + cysteine + glutamate → ADP + gamma-glutamyl-cysteine + Pi  (system)
   Genes: GCLC or GCLM

8. HMR_4326, EC 6.3.2.3
   ATP + gamma-glutamyl-cysteine + glycine → ADP + GSH + Pi  (system)
   Genes: GSS

9. HMR_8769, EC 2.3.2.2
   alanine + GSH → (5-L-glutamyl)-L-amino acid + cys-gly  (system)
   Genes: GGT5 or GGT1 or GGT7 or GGT6 or ENSG00000197421

10. HMR_8770, EC 2.3.2.4
   (5-L-glutamyl)-L-amino acid → 5-oxoproline + alanine  (system)
   Genes: GGCT or GGACT

11. HMR_3889, EC 3.5.2.9
   5-oxoproline + ATP + 2 H2O → ADP + glutamate + Pi  (system)
   Genes: OPLAH

12. HMR_4708, EC 2.3.2.4
   gamma-glutamyl-cysteine → 5-oxoproline + cysteine  (system)
   Genes: GGCT or GGACT

Subsystem: Glutathione metabolism